Nicotinate and nicotinamide metabolism in an organism or community that the file does not name
Subsystem of S47_minglc_871_04-11-2021 (andreas-wagner-uzh/community-assembly-2022), a genome-scale metabolic model of an organism or community that the file does not name. It holds 4 reactions.
The model file names no subsystems; reactions are grouped by the subsystem or pathway that their identifiers have in BiGG, VMH, KEGG or MetaCyc, so a group may be only a fragment of its pathway.

reaction | equation | compartment | EC | gene rule | PMID
R01268: Nicotinamide amidohydrolase | H2O + Nicotinamide => NH3 + Niacin | cytosol | - | - | -
R00257: Deamido-NAD+:L-glutamine amido-ligase (AMP-forming) | H2O + ATP + L-Glutamine + dnad => NAD + PPi + AMP + L-Glutamate | cytosol | - | - | -
R07410: L-aspartate:NAD+ oxidoreductase (deaminating) | NAD + L-Aspartate => NADH + H+ + iasp | cytosol | - | - | -
R03346: Nicotinate D-ribonucleotide phosphohydrolase | H2O + Nicotinate ribonucleotide <=> Phosphate + Nicotinate D-ribonucleoside | cytosol | - | - | -